One subsystem of KBase model GCF_001021025.1, a genome-scale metabolic model of Corynebacterium epidermidicanis: 7 reactions and 5 genes.
The model file names no subsystems; reactions are grouped by the subsystem or pathway that their identifiers have in BiGG, VMH, KEGG or MetaCyc, so a group may be only a fragment of its pathway.

- ATP + meso-2,6-Diaminopimelate + UDP-N-acetylmuramoyl-L-alanyl-D-glutamate → ADP + Phosphate + H+ + UDP-N-acetylmuramoyl-L-alanyl-D-gamma-glutamyl-meso-2-6-diaminopimelate in the cytosol. UDP-N-acetylmuramoyl-L-alanyl-D-glutamate:(L)-meso-2,6-diaminoheptanedioate gamma-ligase (ADP-forming) (EC 6.3.2.13), encoded by CEPID_RS08080.
- ATP + Ala-Ala + UDP-N-acetylmuramoyl-L-alanyl-D-gamma-glutamyl-meso-2-6-diaminopimelate → ADP + Phosphate + H+ + UDP-N-acetylmuramoyl-L-alanyl-D-glutamyl-6-carboxy-L-lysyl-D-alanyl- D-alanine in the cytosol. UDP-N-acetylmuramoyl-L-alanyl-D-glutamyl-meso-2,6-diaminoheptanedioate:D-alanyl-D-alanine ligase(ADP-forming) (EC 6.3.2.10, 6.3.2.15), no gene assigned.
- H2O + NADP + meso-2,6-Diaminopimelate ⇌ NADPH + NH3 + H+ + L-2-Amino-6-oxopimelate in the cytosol. meso-2,6-diaminoheptanedioate:NADP+ oxidoreductase (deaminating) (EC 1.4.1.16), encoded by CEPID_RS10240.
- L-2-Amino-6-oxopimelate ⇌ H2O + H+ + tetrahydrodipicolinate in the cytosol. rxn03012 (EC 3.5.99.-), no gene assigned.
- H+ + meso-2,6-Diaminopimelate → CO2 + L-Lysine in the cytosol. meso-2,6-diaminoheptanedioate carboxy-lyase (L-lysine-forming) (EC 4.1.1.20), encoded by CEPID_RS04800 and CEPID_RS00040.
- CoA + N-Succinyl-L-2-amino-6-oxopimelate → H2O + Succinyl-CoA + tetrahydrodipicolinate in the cytosol. Succinyl-CoA:2,3,4,5-tetrahydropyridine-2,6-dicarboxylate N-succinyltransferase (EC 2.3.1.117), encoded by CEPID_RS04550.
- NADPH + H+ + Dihydrodipicolinate → NADP + tetrahydrodipicolinate in the cytosol. 2,3,4,5-Tetrahydrodipicolinate:NADP+ oxidoreductase (EC 1.3.1.26), no gene assigned.

Genes: CEPID_RS08080, CEPID_RS10240, CEPID_RS04800, CEPID_RS00040, CEPID_RS04550

Subsystem: Lysine biosynthesis